One subsystem of AGORA2 Enterococcus faecalis SF1592, a genome-scale metabolic model of Enterococcus faecalis SF1592, version 2.01: 109 reactions and 6 genes.

1. 2-methylpropionyl-ACPmalonyl-[acyl-carrier-protein] C-acyltransferase (decarboxylating), EC 2.3.1.41
   2-methylpropionyl-ACP,isobutyryl-ACP + proton + Malonyl-[acyl-carrier protein] => 4-methyl-3-oxo-pentanoyl-ACP + acyl carrier protein + Carbon dioxide  (cytosol)
   Genes: UCY_RS17675 and (UCY_RS17650 or UCY_RS06230)
   MetaNetX MNXR47568

2. 4-methyl-3-oxo-pentanoyl-ACPNADP+ oxidoreductase, EC 1.1.1.100
   4-methyl-3-oxo-pentanoyl-ACP + proton + Nicotinamide adenine dinucleotide phosphate - reduced <=> 4-methyl-3-hydroxy-pentanoyl-ACP + Nicotinamide adenine dinucleotide phosphate  (cytosol)
   Genes: UCY_RS17655
   MetaNetX MNXR27684

3. 3-methylbutanoyl-ACPmalonyl-[acyl-carrier-protein] C-acyltransferase (decarboxylating), EC 2.3.1.41
   3-methylbutanoyl-ACP,isovaleryl-ACP + proton + Malonyl-[acyl-carrier protein] => 5-methyl-3-oxo-hexanoyl-ACP + acyl carrier protein + Carbon dioxide  (cytosol)
   Genes: (UCY_RS06230 or UCY_RS17650) and UCY_RS17675
   MetaNetX MNXR47561

4. 5-methyl-3-oxo-hexanoyl-ACPNADP+ oxidoreductase, EC 1.1.1.100
   5-methyl-3-oxo-hexanoyl-ACP + proton + Nicotinamide adenine dinucleotide phosphate - reduced <=> 5-methyl-3-hydroxy-hexanoyl-ACP + Nicotinamide adenine dinucleotide phosphate  (cytosol)
   Genes: UCY_RS17655
   MetaNetX MNXR27659

5. 5-methyl-3-hydroxy-hexanoyl-ACP hydro-lyase, EC 4.2.1.59
   5-methyl-3-hydroxy-hexanoyl-ACP => 5-methyl-trans-hex-2-enoyl-ACP + Water  (cytosol)
   MetaNetX MNXR27660

6. 5-methyl-trans-hex-2-enoyl-ACPNAD+ oxidoreductase (A-specific), EC 1.3.1.9
   5-methyl-trans-hex-2-enoyl-ACP + proton + Nicotinamide adenine dinucleotide - reduced => 5-methyl-hexanoyl-ACP + Nicotinamide adenine dinucleotide  (cytosol)
   Genes: UCY_RS06225
   MetaNetX MNXR27713

7. 5-methyl-hexanoyl-ACPmalonyl-[acyl-carrier-protein] C-acyltransferase (decarboxylating), EC 2.3.1.41
   5-methyl-hexanoyl-ACP + proton + Malonyl-[acyl-carrier protein] => 7-methyl-3-oxo-octanoyl-ACP + acyl carrier protein + Carbon dioxide  (cytosol)
   Genes: UCY_RS17675 and (UCY_RS06230 or UCY_RS17650)
   MetaNetX MNXR47562

8. 7-methyl-3-oxo-octanoyl-ACPNADP+ oxidoreductase, EC 1.1.1.100
   7-methyl-3-oxo-octanoyl-ACP + proton + Nicotinamide adenine dinucleotide phosphate - reduced <=> 7-methyl-3-hydroxy-octanoyl-ACP + Nicotinamide adenine dinucleotide phosphate  (cytosol)
   Genes: UCY_RS17655
   MetaNetX MNXR27663

9. 7-methyl-3-hydroxy-octanoyl-ACP hydro-lyase, EC 4.2.1.59
   7-methyl-3-hydroxy-octanoyl-ACP => 7-methyl-trans-oct-2-enoyl-ACP + Water  (cytosol)
   MetaNetX MNXR27664

10. 7-methyl-trans-oct-2-enoyl-ACPNAD+ oxidoreductase (A-specific), EC 1.3.1.9
   7-methyl-trans-oct-2-enoyl-ACP + proton + Nicotinamide adenine dinucleotide - reduced => 7-methyl-octanoyl-ACP + Nicotinamide adenine dinucleotide  (cytosol)
   Genes: UCY_RS06225
   MetaNetX MNXR27714

11. 7-methyl-octanoyl-ACPmalonyl-[acyl-carrier-protein] C-acyltransferase (decarboxylating), EC 2.3.1.41
   7-methyl-octanoyl-ACP + proton + Malonyl-[acyl-carrier protein] => 9-methyl-3-oxo-decanoyl-ACP + acyl carrier protein + Carbon dioxide  (cytosol)
   Genes: (UCY_RS17650 or UCY_RS06230) and UCY_RS17675
   MetaNetX MNXR47563

12. 9-methyl-3-oxo-decanoyl-ACPNADP+ oxidoreductase, EC 1.1.1.100
   9-methyl-3-oxo-decanoyl-ACP + proton + Nicotinamide adenine dinucleotide phosphate - reduced <=> 9-methyl-3-hydroxy-decanoyl-ACP + Nicotinamide adenine dinucleotide phosphate  (cytosol)
   Genes: UCY_RS17655
   MetaNetX MNXR27667

13. 9-methyl-3-hydroxy-decanoyl-ACP hydro-lyase, EC 4.2.1.59
   9-methyl-3-hydroxy-decanoyl-ACP => 9-methyl-trans-dec-2-enoyl-ACP + Water  (cytosol)
   MetaNetX MNXR27668

14. 9-methyl-trans-dec-2-enoyl-ACPNAD+ oxidoreductase (A-specific), EC 1.3.1.9
   9-methyl-trans-dec-2-enoyl-ACP + proton + Nicotinamide adenine dinucleotide - reduced => 9-methyl-decanoyl-ACP + Nicotinamide adenine dinucleotide  (cytosol)
   Genes: UCY_RS06225
   MetaNetX MNXR27715

15. 9-methyl-decanoyl-ACPmalonyl-[acyl-carrier-protein] C-acyltransferase (decarboxylating), EC 2.3.1.41
   9-methyl-decanoyl-ACP + proton + Malonyl-[acyl-carrier protein] => 11-methyl-3-oxo-dodecanoyl-ACP + acyl carrier protein + Carbon dioxide  (cytosol)
   Genes: (UCY_RS17650 or UCY_RS06230) and UCY_RS17675
   MetaNetX MNXR47564

16. 11-methyl-3-oxo-dodecanoyl-ACPNADP+ oxidoreductase, EC 1.1.1.100
   11-methyl-3-oxo-dodecanoyl-ACP + proton + Nicotinamide adenine dinucleotide phosphate - reduced <=> 11-methyl-3-hydroxy-dodecanoyl-ACP + Nicotinamide adenine dinucleotide phosphate  (cytosol)
   Genes: UCY_RS17655
   MetaNetX MNXR27671

17. 11-methyl-3-hydroxy-dodecanoyl-ACP hydro-lyase, EC 4.2.1.59
   11-methyl-3-hydroxy-dodecanoyl-ACP => 11-methyl-trans-dodec-2-enoyl-ACP + Water  (cytosol)
   MetaNetX MNXR27672

18. 11-methyl-trans-dodec-2-enoyl-ACPNAD+ oxidoreductase (A-specific), EC 1.3.1.9
   11-methyl-trans-dodec-2-enoyl-ACP + proton + Nicotinamide adenine dinucleotide - reduced => 11-methyl-dodecanoyl-ACP + Nicotinamide adenine dinucleotide  (cytosol)
   Genes: UCY_RS06225
   MetaNetX MNXR27716

19. 11-methyl-dodecanoyl-ACPmalonyl-[acyl-carrier-protein] C-acyltransferase (decarboxylating), EC 2.3.1.41
   11-methyl-dodecanoyl-ACP + proton + Malonyl-[acyl-carrier protein] => 13-methyl-3-oxo-tetra-decanoyl-ACP + acyl carrier protein + Carbon dioxide  (cytosol)
   Genes: UCY_RS17675 and (UCY_RS17650 or UCY_RS06230)
   MetaNetX MNXR47565

20. 13-methyl-3-oxo-tetra-decanoyl-ACPNADP+ oxidoreductase, EC 1.1.1.100
   13-methyl-3-oxo-tetra-decanoyl-ACP + proton + Nicotinamide adenine dinucleotide phosphate - reduced <=> 13-methyl-3-hydroxy-tetra-decanoyl-ACP + Nicotinamide adenine dinucleotide phosphate  (cytosol)
   Genes: UCY_RS17655
   MetaNetX MNXR27675

21. 13-methyl-3-hydroxy-tetra-decanoyl-ACP hydro-lyase, EC 4.2.1.59
   13-methyl-3-hydroxy-tetra-decanoyl-ACP => 13-methyl-trans-tetra-dec-2-enoyl-ACP + Water  (cytosol)
   MetaNetX MNXR27676

22. 13-methyl-trans-tetra-dec-2-enoyl-ACPNAD+ oxidoreductase (A-specific), EC 1.3.1.9
   13-methyl-trans-tetra-dec-2-enoyl-ACP + proton + Nicotinamide adenine dinucleotide - reduced => 13-methyl-tetra-decanoyl-ACP + Nicotinamide adenine dinucleotide  (cytosol)
   Genes: UCY_RS06225
   MetaNetX MNXR27717

23. 13-methyl-tetra-decanoyl-ACPmalonyl-[acyl-carrier-protein] C-acyltransferase (decarboxylating), EC 2.3.1.41
   13-methyl-tetra-decanoyl-ACP + proton + Malonyl-[acyl-carrier protein] => 15-methyl-3-oxo-hexa-decanoyl-ACP + acyl carrier protein + Carbon dioxide  (cytosol)
   Genes: UCY_RS17675 and (UCY_RS06230 or UCY_RS17650)
   MetaNetX MNXR47566

24. 15-methyl-3-oxo-hexa-decanoyl-ACPNADP+ oxidoreductase, EC 1.1.1.100
   15-methyl-3-oxo-hexa-decanoyl-ACP + proton + Nicotinamide adenine dinucleotide phosphate - reduced <=> 15-methyl-3-hydroxy-hexa-decanoyl-ACP + Nicotinamide adenine dinucleotide phosphate  (cytosol)
   Genes: UCY_RS17655
   MetaNetX MNXR27679

25. 15-methyl-3-hydroxy-hexa-decanoyl-ACP hydro-lyase, EC 4.2.1.59
   15-methyl-3-hydroxy-hexa-decanoyl-ACP => 15-methyl-trans-hexa-dec-2-enoyl-ACP + Water  (cytosol)
   MetaNetX MNXR27680

26. 15-methyl-trans-hexa-dec-2-enoyl-ACPNAD+ oxidoreductase (A-specific), EC 1.3.1.9
   15-methyl-trans-hexa-dec-2-enoyl-ACP + proton + Nicotinamide adenine dinucleotide - reduced => 15-methyl-hexa-decanoyl-ACP + Nicotinamide adenine dinucleotide  (cytosol)
   Genes: UCY_RS06225
   MetaNetX MNXR27718

27. 4-methyl-3-oxo-hexanoyl-ACPmalonyl-[acyl-carrier-protein] C-acyltransferase (decarboxylating), EC 2.3.1.41
   2-methylbutanoyl-ACP,2-methylbutyryl-ACP + proton + Malonyl-[acyl-carrier protein] => 4-methyl-3-oxo-hexanoyl-ACP + acyl carrier protein + Carbon dioxide  (cytosol)
   Genes: UCY_RS17675 and (UCY_RS17650 or UCY_RS06230)
   MetaNetX MNXR47554

28. 4-methyl-3-oxo-hexanoyl-ACPNADP+ oxidoreductase, EC 1.1.1.100
   4-methyl-3-oxo-hexanoyl-ACP + proton + Nicotinamide adenine dinucleotide phosphate - reduced <=> 4-methyl-3-hydroxy-hexanoyl-ACP + Nicotinamide adenine dinucleotide phosphate  (cytosol)
   Genes: UCY_RS17655
   MetaNetX MNXR27634

29. 4-methyl-3-hydroxy-hexanoyl-ACP hydro-lyase, EC 4.2.1.59
   4-methyl-3-hydroxy-hexanoyl-ACP => 4-methyl-trans-hex-2-enoyl-ACP + Water  (cytosol)
   MetaNetX MNXR27635

30. 4-methyl-trans-hex-2-enoyl-ACPNAD+ oxidoreductase (A-specific), EC 1.3.1.9
   4-methyl-trans-hex-2-enoyl-ACP + proton + Nicotinamide adenine dinucleotide - reduced => 4-methyl-hexanoyl-ACP + Nicotinamide adenine dinucleotide  (cytosol)
   Genes: UCY_RS06225
   MetaNetX MNXR27707

31. 4-methyl-hexanoyl-ACPmalonyl-[acyl-carrier-protein] C-acyltransferase (decarboxylating), EC 2.3.1.41
   4-methyl-hexanoyl-ACP + proton + Malonyl-[acyl-carrier protein] => 6-methyl-3-oxo-octanoyl-ACP + acyl carrier protein + Carbon dioxide  (cytosol)
   Genes: (UCY_RS06230 or UCY_RS17650) and UCY_RS17675
   MetaNetX MNXR47555

32. 6-methyl-3-oxo-octanoyl-ACPNADP+ oxidoreductase, EC 1.1.1.100
   6-methyl-3-oxo-octanoyl-ACP + proton + Nicotinamide adenine dinucleotide phosphate - reduced <=> 6-methyl-3-hydroxy-octanoyl-ACP + Nicotinamide adenine dinucleotide phosphate  (cytosol)
   Genes: UCY_RS17655
   MetaNetX MNXR27638

33. 6-methyl-3-hydroxy-octanoyl-ACP hydro-lyase, EC 4.2.1.59
   6-methyl-3-hydroxy-octanoyl-ACP => 6-methyl-trans-oct-2-enoyl-ACP + Water  (cytosol)
   MetaNetX MNXR27639

34. 6-methyl-trans-oct-2-enoyl-ACPNAD+ oxidoreductase (A-specific), EC 1.3.1.9
   6-methyl-trans-oct-2-enoyl-ACP + proton + Nicotinamide adenine dinucleotide - reduced => 6-methyl-octanoyl-ACP + Nicotinamide adenine dinucleotide  (cytosol)
   Genes: UCY_RS06225
   MetaNetX MNXR27708

35. 6-methyl-octanoyl-ACPmalonyl-[acyl-carrier-protein] C-acyltransferase (decarboxylating), EC 2.3.1.41
   6-methyl-octanoyl-ACP + proton + Malonyl-[acyl-carrier protein] => 8-methyl-3-oxo-decanoyl-ACP + acyl carrier protein + Carbon dioxide  (cytosol)
   Genes: UCY_RS17675 and (UCY_RS06230 or UCY_RS17650)
   MetaNetX MNXR47556

36. 8-methyl-3-oxo-decanoyl-ACPNADP+ oxidoreductase, EC 1.1.1.100
   8-methyl-3-oxo-decanoyl-ACP + proton + Nicotinamide adenine dinucleotide phosphate - reduced <=> 8-methyl-3-hydroxy-decanoyl-ACP + Nicotinamide adenine dinucleotide phosphate  (cytosol)
   Genes: UCY_RS17655
   MetaNetX MNXR27642

37. 8-methyl-3-hydroxy-decanoyl-ACP hydro-lyase, EC 4.2.1.59
   8-methyl-3-hydroxy-decanoyl-ACP => 8-methyl-trans-dec-2-enoyl-ACP + Water  (cytosol)
   MetaNetX MNXR27643

38. 8-methyl-trans-dec-2-enoyl-ACPNAD+ oxidoreductase (A-specific), EC 1.3.1.9
   8-methyl-trans-dec-2-enoyl-ACP + proton + Nicotinamide adenine dinucleotide - reduced => 8-methyl-decanoyl-ACP + Nicotinamide adenine dinucleotide  (cytosol)
   Genes: UCY_RS06225
   MetaNetX MNXR27709

39. 8-methyl-decanoyl-ACPmalonyl-[acyl-carrier-protein] C-acyltransferase (decarboxylating), EC 2.3.1.41
   8-methyl-decanoyl-ACP + proton + Malonyl-[acyl-carrier protein] => 10-methyl-3-oxo-dodecanoyl-ACP + acyl carrier protein + Carbon dioxide  (cytosol)
   Genes: (UCY_RS06230 or UCY_RS17650) and UCY_RS17675
   MetaNetX MNXR47557

40. 10-methyl-3-oxo-dodecanoyl-ACPNADP+ oxidoreductase, EC 1.1.1.100
   10-methyl-3-oxo-dodecanoyl-ACP + proton + Nicotinamide adenine dinucleotide phosphate - reduced <=> 10-methyl-3-hydroxy-dodecanoyl-ACP + Nicotinamide adenine dinucleotide phosphate  (cytosol)
   Genes: UCY_RS17655
   MetaNetX MNXR27646

41. 10-methyl-3-hydroxy-dodecanoyl-ACP hydro-lyase, EC 4.2.1.59
   10-methyl-3-hydroxy-dodecanoyl-ACP => 10-methyl-trans-dodec-2-enoyl-ACP + Water  (cytosol)
   MetaNetX MNXR27647

42. 10-methyl-trans-dodec-2-enoyl-ACPNAD+ oxidoreductase (A-specific), EC 1.3.1.9
   10-methyl-trans-dodec-2-enoyl-ACP + proton + Nicotinamide adenine dinucleotide - reduced => 10-methyl-dodecanoyl-ACP + Nicotinamide adenine dinucleotide  (cytosol)
   Genes: UCY_RS06225
   MetaNetX MNXR27710

43. 10-methyl-dodecanoyl-ACPmalonyl-[acyl-carrier-protein] C-acyltransferase (decarboxylating), EC 2.3.1.41
   10-methyl-dodecanoyl-ACP + proton + Malonyl-[acyl-carrier protein] => 12-methyl-3-oxo-tetra-decanoyl-ACP + acyl carrier protein + Carbon dioxide  (cytosol)
   Genes: (UCY_RS17650 or UCY_RS06230) and UCY_RS17675
   MetaNetX MNXR47558

44. 12-methyl-3-oxo-tetra-decanoyl-ACPNADP+ oxidoreductase, EC 1.1.1.100
   12-methyl-3-oxo-tetra-decanoyl-ACP + proton + Nicotinamide adenine dinucleotide phosphate - reduced <=> 12-methyl-3-hydroxy-tetra-decanoyl-ACP + Nicotinamide adenine dinucleotide phosphate  (cytosol)
   Genes: UCY_RS17655
   MetaNetX MNXR27650

45. 12-methyl-3-hydroxy-tetra-decanoyl-ACP hydro-lyase, EC 4.2.1.59
   12-methyl-3-hydroxy-tetra-decanoyl-ACP => 12-methyl-trans-tetra-dec-2-enoyl-ACP + Water  (cytosol)
   MetaNetX MNXR27651

46. 12-methyl-trans-tetra-dec-2-enoyl-ACPNAD+ oxidoreductase (A-specific), EC 1.3.1.9
   12-methyl-trans-tetra-dec-2-enoyl-ACP + proton + Nicotinamide adenine dinucleotide - reduced => 12-methyl-tetra-decanoyl-ACP + Nicotinamide adenine dinucleotide  (cytosol)
   Genes: UCY_RS06225
   MetaNetX MNXR27711

47. 12-methyl-tetra-decanoyl-ACPmalonyl-[acyl-carrier-protein] C-acyltransferase (decarboxylating), EC 2.3.1.41
   12-methyl-tetra-decanoyl-ACP + proton + Malonyl-[acyl-carrier protein] => 14-methyl-3-oxo-hexa-decanoyl-ACP + acyl carrier protein + Carbon dioxide  (cytosol)
   Genes: UCY_RS17675 and (UCY_RS17650 or UCY_RS06230)
   MetaNetX MNXR47559

48. 14-methyl-3-oxo-hexa-decanoyl-ACPNADP+ oxidoreductase, EC 1.1.1.100
   14-methyl-3-oxo-hexa-decanoyl-ACP + proton + Nicotinamide adenine dinucleotide phosphate - reduced <=> 14-methyl-3-hydroxy-hexa-decanoyl-ACP + Nicotinamide adenine dinucleotide phosphate  (cytosol)
   Genes: UCY_RS17655
   MetaNetX MNXR27654

49. 14-methyl-3-hydroxy-hexa-decanoyl-ACP hydro-lyase, EC 4.2.1.59
   14-methyl-3-hydroxy-hexa-decanoyl-ACP => 14-methyl-trans-hexa-dec-2-enoyl-ACP + Water  (cytosol)
   MetaNetX MNXR27655

50. 14-methyl-trans-hexa-dec-2-enoyl-ACPNAD+ oxidoreductase (A-specific), EC 1.3.1.9
   14-methyl-trans-hexa-dec-2-enoyl-ACP + proton + Nicotinamide adenine dinucleotide - reduced => 14-methyl-hexa-decanoyl-ACP + Nicotinamide adenine dinucleotide  (cytosol)
   Genes: UCY_RS06225
   MetaNetX MNXR27712

51. 10-methyl-trans-undec-2-enoyl-ACPNAD+ oxidoreductase (A-specific), EC 1.3.1.9
   10-methyl-trans-undec-2-enoyl-ACP + proton + Nicotinamide adenine dinucleotide - reduced => 10-methyl-undecanoyl-ACP + Nicotinamide adenine dinucleotide  (cytosol)
   Genes: UCY_RS06225
   MetaNetX MNXR27722

52. 10-methyl-undecanoyl-ACPmalonyl-[acyl-carrier-protein] C-acyltransferase (decarboxylating), EC 2.3.1.41
   10-methyl-undecanoyl-ACP + proton + Malonyl-[acyl-carrier protein] => 12-methyl-3-oxo-tridecanoyl-ACP + acyl carrier protein + Carbon dioxide  (cytosol)
   Genes: UCY_RS17675 and (UCY_RS17650 or UCY_RS06230)
   MetaNetX MNXR47572

53. 12-methyl-3-oxo-tridecanoyl-ACPNADP+ oxidoreductase, EC 1.1.1.100
   12-methyl-3-oxo-tridecanoyl-ACP + proton + Nicotinamide adenine dinucleotide phosphate - reduced <=> 12-methyl-3-hydroxy-tridecanoyl-ACP + Nicotinamide adenine dinucleotide phosphate  (cytosol)
   Genes: UCY_RS17655
   MetaNetX MNXR27700

54. 12-methyl-trans-tridec-2-enoyl-ACPNAD+ oxidoreductase (A-specific), EC 1.3.1.9
   12-methyl-trans-tridec-2-enoyl-ACP + proton + Nicotinamide adenine dinucleotide - reduced => 12-methyl-tridecanoyl-ACP + Nicotinamide adenine dinucleotide  (cytosol)
   Genes: UCY_RS06225
   MetaNetX MNXR27723

55. 12-methyl-tridecanoyl-ACPmalonyl-[acyl-carrier-protein] C-acyltransferase (decarboxylating), EC 2.3.1.41
   12-methyl-tridecanoyl-ACP + proton + Malonyl-[acyl-carrier protein] => 14-methyl-3-oxo-pentadecanoyl-ACP + acyl carrier protein + Carbon dioxide  (cytosol)
   Genes: (UCY_RS17650 or UCY_RS06230) and UCY_RS17675
   MetaNetX MNXR47573

56. 14-methyl-3-oxo-pentadecanoyl-ACPNADP+ oxidoreductase, EC 1.1.1.100
   14-methyl-3-oxo-pentadecanoyl-ACP + proton + Nicotinamide adenine dinucleotide phosphate - reduced <=> 14-methyl-3-hydroxy-pentadecanoyl-ACP + Nicotinamide adenine dinucleotide phosphate  (cytosol)
   Genes: UCY_RS17655
   MetaNetX MNXR27704

57. 14-methyl-trans-pentadec-2-enoyl-ACPNAD+ oxidoreductase (A-specific), EC 1.3.1.9
   14-methyl-trans-pentadec-2-enoyl-ACP + proton + Nicotinamide adenine dinucleotide - reduced => 14-methyl-pentadecanoyl-ACP + Nicotinamide adenine dinucleotide  (cytosol)
   Genes: UCY_RS06225
   MetaNetX MNXR27724

58. 4-methyl-trans-pent-2-enoyl-ACPNAD+ oxidoreductase (A-specific), EC 1.3.1.9
   4-methyl-trans-pent-2-enoyl-ACP + proton + Nicotinamide adenine dinucleotide - reduced => 4-methyl-pentanoyl-ACP + Nicotinamide adenine dinucleotide  (cytosol)
   Genes: UCY_RS06225
   MetaNetX MNXR27719

59. 4-methyl-pentanoyl-ACPmalonyl-[acyl-carrier-protein] C-acyltransferase (decarboxylating), EC 2.3.1.41
   4-methyl-pentanoyl-ACP + proton + Malonyl-[acyl-carrier protein] => 6-methyl-3-oxo-heptanoyl-ACP + acyl carrier protein + Carbon dioxide  (cytosol)
   Genes: UCY_RS17675 and (UCY_RS06230 or UCY_RS17650)
   MetaNetX MNXR47569

60. 6-methyl-3-oxo-heptanoyl-ACPNADP+ oxidoreductase, EC 1.1.1.100
   6-methyl-3-oxo-heptanoyl-ACP + proton + Nicotinamide adenine dinucleotide phosphate - reduced <=> 6-methyl-3-hydroxy-heptanoyl-ACP + Nicotinamide adenine dinucleotide phosphate  (cytosol)
   Genes: UCY_RS17655
   MetaNetX MNXR27688

61. 6-methyl-trans-hept-2-enoyl-ACPNAD+ oxidoreductase (A-specific), EC 1.3.1.9
   6-methyl-trans-hept-2-enoyl-ACP + proton + Nicotinamide adenine dinucleotide - reduced => 6-methyl-heptanoyl-ACP + Nicotinamide adenine dinucleotide  (cytosol)
   Genes: UCY_RS06225
   MetaNetX MNXR27720

62. 6-methyl-heptanoyl-ACPmalonyl-[acyl-carrier-protein] C-acyltransferase (decarboxylating), EC 2.3.1.41
   6-methyl-heptanoyl-ACP + proton + Malonyl-[acyl-carrier protein] => 8-methyl-3-oxo-nonanoyl-ACP + acyl carrier protein + Carbon dioxide  (cytosol)
   Genes: (UCY_RS17650 or UCY_RS06230) and UCY_RS17675
   MetaNetX MNXR47570

63. 8-methyl-3-oxo-nonanoyl-ACPNADP+ oxidoreductase, EC 1.1.1.100
   8-methyl-3-oxo-nonanoyl-ACP + proton + Nicotinamide adenine dinucleotide phosphate - reduced <=> 8-methyl-3-hydroxy-nonanoyl-ACP + Nicotinamide adenine dinucleotide phosphate  (cytosol)
   Genes: UCY_RS17655
   MetaNetX MNXR27692

64. 8-methyl-trans-non-2-enoyl-ACPNAD+ oxidoreductase (A-specific), EC 1.3.1.9
   8-methyl-trans-non-2-enoyl-ACP + proton + Nicotinamide adenine dinucleotide - reduced => 8-methyl-nonanoyl-ACP + Nicotinamide adenine dinucleotide  (cytosol)
   Genes: UCY_RS06225
   MetaNetX MNXR27721

65. 8-methyl-nonanoyl-ACPmalonyl-[acyl-carrier-protein] C-acyltransferase (decarboxylating), EC 2.3.1.41
   8-methyl-nonanoyl-ACP + proton + Malonyl-[acyl-carrier protein] => 10-methyl-3-oxo-undecanoyl-ACP + acyl carrier protein + Carbon dioxide  (cytosol)
   Genes: UCY_RS17675 and (UCY_RS06230 or UCY_RS17650)
   MetaNetX MNXR47571

66. 10-methyl-3-oxo-undecanoyl-ACPNADP+ oxidoreductase, EC 1.1.1.100
   10-methyl-3-oxo-undecanoyl-ACP + proton + Nicotinamide adenine dinucleotide phosphate - reduced <=> 10-methyl-3-hydroxy-undecanoyl-ACP + Nicotinamide adenine dinucleotide phosphate  (cytosol)
   Genes: UCY_RS17655
   MetaNetX MNXR27696

67. Fatty-Acid- Coenzyme A Ligase (Tetradecanoate), EC 6.2.1.3
   ATP + Coenzyme A + tetradecanoate (n-C14:0) => AMP + Diphosphate + Tetradecanoyl-CoA (n-C14:0CoA)  (cytosol)
   Genes: UCY_RS06770

68. C160 Fatty Acid Activation, EC 6.2.1.3
   ATP + Coenzyme A + Hexadecanoate (n-C16:0) => AMP + Palmitoyl-CoA (n-C16:0CoA) + Diphosphate  (cytosol)
   Genes: UCY_RS06770

69. Fatty-Acid- Coenzyme A Ligase (Hexadecenoate)
   ATP + Coenzyme A + Hexadecenoate (n-C16:1) <=> AMP + Hexadecenoyl-CoA (n-C16:1CoA) + Diphosphate  (cytosol)
   Genes: UCY_RS06770
   MetaNetX MNXR99156

70. C180 Fatty Acid Activation, EC 6.2.1.3
   ATP + Coenzyme A + octadecanoate (n-C18:0) => AMP + Diphosphate + Stearoyl-CoA (n-C18:0CoA)  (cytosol)
   Genes: UCY_RS06770

71. C181 Fatty Acid Activation, EC 6.2.1.3
   ATP + Coenzyme A + octadecenoate (n-C18:1) => AMP + Octadecenoyl-CoA (n-C18:1CoA) + Diphosphate  (cytosol)
   Genes: UCY_RS06770

72. fatty-acid--CoA ligase (ANTEISO15), EC 6.2.1.3
   ATP + Coenzyme A + Fatty acid (Anteiso-C15:0) <=> fa4coa,Anteiso-C15:0 CoA Anteisopentadecanoyl-CoA + AMP + Diphosphate  (cytosol)
   Genes: UCY_RS06770
   MetaNetX MNXR27602

73. fatty-acid--CoA ligase (ANTEISO17), EC 6.2.1.3
   ATP + Coenzyme A + Fatty acid (Anteiso-C17:0) <=> fa12coa,Anteiso-C17:0 CoA Anteisoheptadecanoyl-CoA + AMP + Diphosphate  (cytosol)
   Genes: UCY_RS06770
   MetaNetX MNXR27605

74. fatty-acid--CoA ligase (ISO14), EC 6.2.1.3
   ATP + Coenzyme A + Fatty acid (Iso-C14:0) <=> AMP + fa1coa,Iso-C14:0 CoA Isotetradecanoyl-CoA + Diphosphate  (cytosol)
   Genes: UCY_RS06770
   MetaNetX MNXR27601

75. fatty-acid--CoA ligase (ISO15), EC 6.2.1.3
   ATP + Coenzyme A + Fatty acid (Iso-C15:0) <=> AMP + fa3coa,Iso-C15:0 CoA Isopentadecanoyl-CoA + Diphosphate  (cytosol)
   Genes: UCY_RS06770
   MetaNetX MNXR27603

76. fatty-acid--CoA ligase (ISO16), EC 6.2.1.3
   ATP + Coenzyme A + Fatty acid (iso-C16:0) <=> AMP + fa6coa,Iso-C16:0 CoA Isohexadecanoyl-CoA + Diphosphate  (cytosol)
   Genes: UCY_RS06770
   MetaNetX MNXR27604

77. fatty-acid--CoA ligase (ISO17), EC 6.2.1.3
   ATP + Coenzyme A + Fatty acid (Iso-C17:0) <=> AMP + fa11coa, Iso-C17:0 CoA Isoheptadecanoyl-CoA + Diphosphate  (cytosol)
   Genes: UCY_RS06770
   MetaNetX MNXR27606

78. beta-ketoacyl-ACP synthase, EC 2.3.1.41
   Acetyl-ACP + proton + Malonyl-[acyl-carrier protein] => acyl carrier protein + Acetoacetyl-ACP + Carbon dioxide  (cytosol)
   Genes: UCY_RS17675 and (UCY_RS17650 or UCY_RS06230)
   MetaNetX MNXR83172

79. 3-oxoacyl-[acyl-carrier-protein] reductase (n-C4:0), EC 1.1.1.100
   Acetoacetyl-ACP + proton + Nicotinamide adenine dinucleotide phosphate - reduced <=> (3R)-3-Hydroxyacyl-[acyl-carrier protein] + Nicotinamide adenine dinucleotide phosphate  (cytosol)
   Genes: UCY_RS17655
   MetaNetX MNXR74285

80. 3-hydroxyacyl-[acyl-carrier-protein] dehydratase (n-C4:0), EC 4.2.1.59
   (3R)-3-Hydroxyacyl-[acyl-carrier protein] => But-2-enoyl-[acyl-carrier protein] + Water  (cytosol)
   MetaNetX MNXR71008

81. enoyl-[acyl-carrier-protein] reductase (NADH) (n-C4:0), EC 1.3.1.9
   But-2-enoyl-[acyl-carrier protein] + proton + Nicotinamide adenine dinucleotide - reduced => Butyryl-ACP (n-C4:0ACP) + Nicotinamide adenine dinucleotide  (cytosol)
   Genes: UCY_RS06225

82. 3-oxoacyl-[acyl-carrier-protein] synthase (n-C6:0), EC 2.3.1.41
   Butyryl-ACP (n-C4:0ACP) + proton + Malonyl-[acyl-carrier protein] => 3-Oxohexanoyl-[acyl-carrier protein] + acyl carrier protein + Carbon dioxide  (cytosol)
   Genes: (UCY_RS06230 or UCY_RS17650) and UCY_RS17675
   MetaNetX MNXR81385

83. 3-oxoacyl-[acyl-carrier-protein] reductase (n-C6:0), EC 1.1.1.100
   3-Oxohexanoyl-[acyl-carrier protein] + proton + Nicotinamide adenine dinucleotide phosphate - reduced <=> (R)-3-Hydroxyhexanoyl-[acyl-carrier protein] + Nicotinamide adenine dinucleotide phosphate  (cytosol)
   Genes: UCY_RS17655
   MetaNetX MNXR68190

84. 3-hydroxyacyl-[acyl-carrier-protein] dehydratase (n-C6:0), EC 4.2.1.59
   (R)-3-Hydroxyhexanoyl-[acyl-carrier protein] => Water + trans-Hex-2-enoyl-[acyl-carrier protein]  (cytosol)
   MetaNetX MNXR68177

85. enoyl-[acyl-carrier-protein] reductase (NADH) (n-C6:0), EC 1.3.1.9
   proton + Nicotinamide adenine dinucleotide - reduced + trans-Hex-2-enoyl-[acyl-carrier protein] => Hexanoyl-ACP (n-C6:0ACP) + Nicotinamide adenine dinucleotide  (cytosol)
   Genes: UCY_RS06225
   MetaNetX MNXR68780

86. 3-oxoacyl-[acyl-carrier-protein] synthase (n-C8:0), EC 2.3.1.41
   proton + Hexanoyl-ACP (n-C6:0ACP) + Malonyl-[acyl-carrier protein] => 3-Oxooctanoyl-[acyl-carrier protein] + acyl carrier protein + Carbon dioxide  (cytosol)
   Genes: (UCY_RS06230 or UCY_RS17650) and UCY_RS17675
   MetaNetX MNXR81386

87. 3-oxoacyl-[acyl-carrier-protein] reductase (n-C8:0), EC 1.1.1.100
   3-Oxooctanoyl-[acyl-carrier protein] + proton + Nicotinamide adenine dinucleotide phosphate - reduced <=> (R)-3-Hydroxyoctanoyl-[acyl-carrier protein] + Nicotinamide adenine dinucleotide phosphate  (cytosol)
   Genes: UCY_RS17655
   MetaNetX MNXR68191

88. 3-hydroxyacyl-[acyl-carrier-protein] dehydratase (n-C8:0), EC 4.2.1.59
   (R)-3-Hydroxyoctanoyl-[acyl-carrier protein] => Water + trans-Oct-2-enoyl-[acyl-carrier protein]  (cytosol)
   MetaNetX MNXR68178

89. enoyl-[acyl-carrier-protein] reductase (NADH) (n-C8:0), EC 1.3.1.9
   proton + Nicotinamide adenine dinucleotide - reduced + trans-Oct-2-enoyl-[acyl-carrier protein] => Nicotinamide adenine dinucleotide + Octanoyl-ACP (n-C8:0ACP)  (cytosol)
   Genes: UCY_RS06225
   MetaNetX MNXR68782

90. 3-oxoacyl-[acyl-carrier-protein] synthase (n-C10:0), EC 2.3.1.41
   proton + Malonyl-[acyl-carrier protein] + Octanoyl-ACP (n-C8:0ACP) => 3-Oxodecanoyl-[acyl-carrier protein] + acyl carrier protein + Carbon dioxide  (cytosol)
   Genes: (UCY_RS06230 or UCY_RS17650) and UCY_RS17675
   MetaNetX MNXR81380

91. 3-oxoacyl-[acyl-carrier-protein] reductase (n-C10:0), EC 1.1.1.100
   3-Oxodecanoyl-[acyl-carrier protein] + proton + Nicotinamide adenine dinucleotide phosphate - reduced <=> (R)-3-Hydroxydecanoyl-[acyl-carrier protein] + Nicotinamide adenine dinucleotide phosphate  (cytosol)
   Genes: UCY_RS17655
   MetaNetX MNXR68183

92. 3-hydroxyacyl-[acyl-carrier-protein] dehydratase (n-C10:0), EC 4.2.1.59
   (R)-3-Hydroxydecanoyl-[acyl-carrier protein] => Water + trans-Dec-2-enoyl-[acyl-carrier protein]  (cytosol)
   MetaNetX MNXR68167

93. enoyl-[acyl-carrier-protein] reductase (NADH) (n-C10:0), EC 1.3.1.9
   proton + Nicotinamide adenine dinucleotide - reduced + trans-Dec-2-enoyl-[acyl-carrier protein] => Decanoyl-ACP (n-C10:0ACP) + Nicotinamide adenine dinucleotide  (cytosol)
   Genes: UCY_RS06225
   MetaNetX MNXR68768

94. 3-oxoacyl-[acyl-carrier-protein] synthase (n-C12:0), EC 2.3.1.41
   Decanoyl-ACP (n-C10:0ACP) + proton + Malonyl-[acyl-carrier protein] => 3-Oxododecanoyl-[acyl-carrier protein] + acyl carrier protein + Carbon dioxide  (cytosol)
   Genes: (UCY_RS17650 or UCY_RS06230) and UCY_RS17675
   MetaNetX MNXR81381

95. 3-oxoacyl-[acyl-carrier-protein] reductase (n-C12:0), EC 1.1.1.100
   3-Oxododecanoyl-[acyl-carrier protein] + proton + Nicotinamide adenine dinucleotide phosphate - reduced <=> (R)-3-Hydroxydodecanoyl-[acyl-carrier protein] + Nicotinamide adenine dinucleotide phosphate  (cytosol)
   Genes: UCY_RS17655
   MetaNetX MNXR68184

96. 3-hydroxyacyl-[acyl-carrier-protein] dehydratase (n-C12:0), EC 4.2.1.59
   (R)-3-Hydroxydodecanoyl-[acyl-carrier protein] => Water + trans-Dodec-2-enoyl-[acyl-carrier protein]  (cytosol)
   MetaNetX MNXR68168

97. enoyl-[acyl-carrier-protein] reductase (NADH) (n-C12:0), EC 1.3.1.9
   proton + Nicotinamide adenine dinucleotide - reduced + trans-Dodec-2-enoyl-[acyl-carrier protein] => Dodecanoyl-ACP (n-C12:0ACP) + Nicotinamide adenine dinucleotide  (cytosol)
   Genes: UCY_RS06225
   MetaNetX MNXR68770

98. 3-oxoacyl-[acyl-carrier-protein] synthase (n-C14:0), EC 2.3.1.41
   Dodecanoyl-ACP (n-C12:0ACP) + proton + Malonyl-[acyl-carrier protein] => 3-Oxotetradecanoyl-[acyl-carrier protein] + acyl carrier protein + Carbon dioxide  (cytosol)
   Genes: UCY_RS17675 and (UCY_RS06230 or UCY_RS17650)
   MetaNetX MNXR81382

99. 3-oxoacyl-[acyl-carrier-protein] reductase (n-C14:0), EC 1.1.1.100
   3-Oxotetradecanoyl-[acyl-carrier protein] + proton + Nicotinamide adenine dinucleotide phosphate - reduced <=> (R)-3-Hydroxytetradecanoyl-[acyl-carrier protein] + Nicotinamide adenine dinucleotide phosphate  (cytosol)
   Genes: UCY_RS17655
   MetaNetX MNXR68185

100. 3-hydroxyacyl-[acyl-carrier-protein] dehydratase (n-C14:0), EC 4.2.1.59
   (R)-3-Hydroxytetradecanoyl-[acyl-carrier protein] => Water + trans-Tetradec-2-enoyl-[acyl-carrier protein]  (cytosol)
   MetaNetX MNXR68170

101. enoyl-[acyl-carrier-protein] reductase (NADH) (n-C14:0), EC 1.3.1.9
   proton + Nicotinamide adenine dinucleotide - reduced + trans-Tetradec-2-enoyl-[acyl-carrier protein] => Myristoyl-ACP (n-C14:0ACP) + Nicotinamide adenine dinucleotide  (cytosol)
   Genes: UCY_RS06225
   MetaNetX MNXR68773

102. 3-oxoacyl-[acyl-carrier-protein] synthase (n-C16:0), EC 2.3.1.41
   proton + Malonyl-[acyl-carrier protein] + Myristoyl-ACP (n-C14:0ACP) => 3-Oxohexadecanoyl-[acyl-carrier protein] + acyl carrier protein + Carbon dioxide  (cytosol)
   Genes: UCY_RS17675 and (UCY_RS06230 or UCY_RS17650)
   MetaNetX MNXR81383

103. 3-oxoacyl-[acyl-carrier-protein] reductase (n-C16:0), EC 1.1.1.100
   3-Oxohexadecanoyl-[acyl-carrier protein] + proton + Nicotinamide adenine dinucleotide phosphate - reduced <=> R-3-hydroxypalmitoyl-[acyl-carrier protein] + Nicotinamide adenine dinucleotide phosphate  (cytosol)
   Genes: UCY_RS17655
   MetaNetX MNXR68186

104. 3-hydroxyacyl-[acyl-carrier-protein] dehydratase (n-C16:0), EC 4.2.1.59
   R-3-hydroxypalmitoyl-[acyl-carrier protein] => Water + trans-Hexadec-2-enoyl-[acyl-carrier protein]  (cytosol)
   MetaNetX MNXR68172

105. enoyl-[acyl-carrier-protein] reductase (NADH) (n-C16:0), EC 1.3.1.9
   proton + Nicotinamide adenine dinucleotide - reduced + trans-Hexadec-2-enoyl-[acyl-carrier protein] => Nicotinamide adenine dinucleotide + Palmitoyl-ACP (n-C16:0ACP)  (cytosol)
   Genes: UCY_RS06225
   MetaNetX MNXR74372

106. 3-oxoacyl-[acyl-carrier-protein] synthase (n-C18:0), EC 2.3.1.41
   proton + Malonyl-[acyl-carrier protein] + Palmitoyl-ACP (n-C16:0ACP) => 3-Oxooctadecanoyl-[acyl-carrier protein] + acyl carrier protein + Carbon dioxide  (cytosol)
   Genes: (UCY_RS17650 or UCY_RS06230) and UCY_RS17675
   MetaNetX MNXR79893

107. 3-oxoacyl-[acyl-carrier-protein] reductase (n-C18:0), EC 1.1.1.100
   3-Oxooctadecanoyl-[acyl-carrier protein] + proton + Nicotinamide adenine dinucleotide phosphate - reduced <=> (R)-3-Hydroxyoctadecanoyl-[acyl-carrier protein] + Nicotinamide adenine dinucleotide phosphate  (cytosol)
   Genes: UCY_RS17655
   MetaNetX MNXR27735

108. 3-hydroxyacyl-[acyl-carrier-protein] dehydratase (n-C18:0), EC 4.2.1.59
   (R)-3-Hydroxyoctadecanoyl-[acyl-carrier protein] => Water + trans-octadec-2-enoyl-[acyl-carrier protein]  (cytosol)
   MetaNetX MNXR27736

109. enoyl-[acyl-carrier-protein] reductase (NADH) (n-C18:0), EC 1.3.1.9
   proton + Nicotinamide adenine dinucleotide - reduced + trans-octadec-2-enoyl-[acyl-carrier protein] => Nicotinamide adenine dinucleotide + Octadecanoyl-ACP (n-C18:0ACP)  (cytosol)
   Genes: UCY_RS06225
   MetaNetX MNXR27738

Genes: UCY_RS17655, UCY_RS06230, UCY_RS17650, UCY_RS17675, UCY_RS06225, UCY_RS06770

Subsystem: Fatty acid synthesis